One subsystem of Lactobacillus helveticus DPC 4571 (Tjmoutinho/Lactobacillus), a genome-scale metabolic model of Lactobacillus helveticus DPC 4571: 9 reactions and 8 genes.
The model file names no subsystems; reactions are grouped by the subsystem or pathway that their identifiers have in BiGG, VMH, KEGG or MetaCyc, so a group may be only a fragment of its pathway.

1. ATP:(R)-mevalonate 5-phosphotransferase, EC 2.7.1.36
   ATP + Mevalonic acid <-> ADP + H+ + 5-phosphomevalonate  (cytosol)
   Genes: 405566_._6_._peg_._1348 or 405566_._6_._peg_._24

2. ATP:(R)-5-phosphomevalonate phosphotransferase, EC 2.7.4.2
   ATP + H+ + 5-phosphomevalonate <-> ADP + 5-diphosphomevalonate  (cytosol)
   Genes: 405566_._6_._peg_._1350

3. ATP:(R)-5-diphosphomevalonate carboxy-lyase (adding ATP; isopentenyl-diphosphate-forming), EC 4.1.1.33
   ATP + 5-diphosphomevalonate -> ADP + Phosphate + CO2 + Isopentenyldiphosphate  (cytosol)
   Genes: 405566_._6_._peg_._1349

4. Isopentenyl-diphosphate delta3-delta2-isomerase, EC 5.3.3.2
   Isopentenyldiphosphate <-> DMAPP  (cytosol)
   Genes: 405566_._6_._peg_._1351

5. Dimethylallyl-diphosphate:isopentenyl-diphosphate, EC 2.5.1.1
   Isopentenyldiphosphate + DMAPP -> PPi + H+ + Geranyldiphosphate  (cytosol)
   Genes: 405566_._6_._peg_._1489

6. Geranyl-diphosphate:isopentenyl-diphosphate geranyltrans-transferase, EC 2.5.1.10
   Isopentenyldiphosphate + Geranyldiphosphate -> PPi + H+ + Farnesyldiphosphate  (cytosol)
   Genes: 405566_._6_._peg_._1489 or 405566_._6_._peg_._1489

7. Undecaprenyl diphosphate synthase, EC 2.5.1.31
   8 Isopentenyldiphosphate + Farnesyldiphosphate <-> 8 PPi + 8 H+ + Bactoprenyl diphosphate  (cytosol)
   Genes: 405566_._6_._peg_._1430

8. (2E,6E)-farnesyl-diphosphate:isopentenyl-diphosphate farnesyltranstransferase (adding 3 isopentenyl units), EC 2.5.1.83
   3 Isopentenyldiphosphate + Farnesyldiphosphate -> 3 PPi + 3 H+ + all-trans-Hexaprenyl diphosphate  (cytosol)

9. (R)-Mevalonate:NAD+ oxidoreductase (CoA-acetylating), EC 1.1.1.88
   2 NAD + CoA + Mevalonic acid <-> 2 NADH + 2 H+ + HMG-CoA  (cytosol)
   Genes: 405566_._6_._peg_._688

Genes: 405566_._6_._peg_._1351, 405566_._6_._peg_._1349, 405566_._6_._peg_._1348, 405566_._6_._peg_._24, 405566_._6_._peg_._688, 405566_._6_._peg_._1489, 405566_._6_._peg_._1350, 405566_._6_._peg_._1430

Subsystem: Terpenoid backbone biosynthesis